Pentose phosphate pathway in Escherichia coli O104 H4 str Ec11 6006
Subsystem of AGORA2 Escherichia coli O104 H4 str Ec11 6006, a genome-scale metabolic model of Escherichia coli O104 H4 str Ec11 6006, version 2.01. It holds 32 reactions and 44 genes.

- 5-Dehydro-D-gluconate + H+ + NADPH ⇌ D-gluconate + NADP+ in the cytosol. 5-dehydro-D-gluconate reductase (EC 1.1.1.69), encoded by BAE67_RS14030 or WP_000998695.1.
- D-gluconate → 2-Dehydro-3-deoxy-D-gluconate + H2O in the cytosol. Gluconate dehydratase (EC 4.2.1.39), encoded by WP_001273741.1.
- ATP + D-gluconate → 6-Phospho-D-gluconate + ADP + H+ in the cytosol. gluconokinase (EC 2.7.1.12), encoded by (BAE67_RS14040 or WP_000108330.1 or BAE67_RS09010) or (BAE67_RS14040 or WP_000108330.1 or BAE67_RS09010).
- 6-Phospho-D-gluconate → 2-Dehydro-3-deoxy-D-gluconate 6-phosphate + H2O in the cytosol. 6-phosphogluconate dehydratase (EC 4.2.1.12), encoded by 1240767.3.5217_2.peg.
- 2-Dehydro-3-deoxy-D-gluconate 6-phosphate → Glyceraldehyde 3-phosphate + Pyruvate in the cytosol. 2-dehydro-3-deoxy-phosphogluconate aldolase (EC 4.1.2.14), no gene assigned.
- 2-deoxy-D-ribose 5-phosphate(2-) ⇌ Acetaldehyde + Glyceraldehyde 3-phosphate in the cytosol. 2-Deoxy-D-ribose-5-phosphate acetaldehyde-lyase (EC 4.1.2.4), encoded by BAE67_RS14740.
- Glyceraldehyde 3-phosphate + Sedoheptulose 7-phosphate ⇌ D-Erythrose 4-phosphate + D-Fructose 6-phosphate in the cytosol. Transaldolase (EC 2.2.1.2), encoded by 1240767.3.2972_41.peg or 1240767.3.701_41.peg.
- Sedoheptulose 1,7-bisphosphate ⇌ Dihydroxyacetone phosphate + D-Erythrose 4-phosphate in the cytosol. Sedoheptulose 1,7-bisphosphate D-glyceraldehyde-3-phosphate-lyase (EC 4.1.2.13), encoded by BAE67_RS05955 or BAE67_RS01670.
- D-Erythrose 4-phosphate + D-xylulose 5-phosphate(2-) ⇌ D-Fructose 6-phosphate + Glyceraldehyde 3-phosphate in the cytosol. Transketolase (EC 2.2.1.1), encoded by 1240767.3.1204_42.peg or 1240767.3.702_42.peg.
- H+ + Thiamine diphosphate + D-xylulose 5-phosphate(2-) ⇌ alpha,beta-Dihydroxyethyl-ThDP + Glyceraldehyde 3-phosphate in the cytosol. D-xylulose-5-phosphate:thiamin diphosphate glycolaldehydetransferase, encoded by WP_000006808.1.
- alpha-D-Ribose 5-phosphate + D-xylulose 5-phosphate(2-) ⇌ Glyceraldehyde 3-phosphate + Sedoheptulose 7-phosphate in the cytosol. Transketolase (EC 2.2.1.1), encoded by 1240767.3.1204_42.peg or 1240767.3.702_42.peg.
- ATP + Sedoheptulose 7-phosphate → ADP + H+ + Sedoheptulose 1,7-bisphosphate in the cytosol. ATPSedoheptulose 7-phosphate 1-phosphotransferase (EC 2.7.1.11), encoded by BAE67_RS11995.
- 6-Phospho-D-gluconate + NADP+ → CO2 + NADPH + D-ribulose 5-phosphate(2-) in the cytosol. Phosphogluconate Dehydrogenase (EC 1.1.1.351, 1.1.1.44), encoded by 1240767.3.261_18.peg.
- D-ribulose 5-phosphate(2-) ⇌ D-xylulose 5-phosphate(2-) in the cytosol. Ribulose 5-Phosphate 3-Epimerase (EC 5.1.3.1), encoded by WP_000816280.1 or BAE67_RS08735.
- alpha-D-Ribose 5-phosphate ⇌ D-ribulose 5-phosphate(2-) in the cytosol. Ribose-5-Phosphate Isomerase (EC 5.3.1.6), encoded by 1240767.3.2580_40.peg.
- ATP + 2-deoxy-D-ribose → 2-deoxy-D-ribose 5-phosphate(2-) + ADP + H+ in the cytosol. Deoxyribokinase (EC 2.7.1.15), encoded by BAE67_RS14195 or WP_000160872.1 or WP_001300603.1 or BAE67_RS11175 or WP_000350265.1.
- 2-Deoxy-D-ribose 1-phosphate ⇌ 2-deoxy-D-ribose 5-phosphate(2-) in the cytosol. 2-Deoxy-D-Ribose 1-Phosphate 1, 5-Phosphomutase Ec:5.4.2.7, encoded by (WP_000090635.1 or BAE67_RS14750 or WP_000816471.1) or BAE67_RS13395.
- beta-D-glucose 6-phosphate + NADP+ ⇌ 6-phospho-D-glucono-1,5-lactone + H+ + NADPH in the cytosol. beta-D-Glucose-6-phosphateNADP+ 1-oxoreductase (EC 1.1.1.49), encoded by 1240767.3.5218_46.peg.
- 6-phospho-D-glucono-1,5-lactone + H2O → 6-Phospho-D-gluconate + H+ in the cytosol. 6-Phosphogluconolactonase (EC 3.1.1.31), encoded by 1240767.3.3746_32.peg.
- D-Glucose 6-phosphate + NADP+ → 6-phospho-D-glucono-1,5-lactone + H+ + NADPH in the cytosol. glucose 6-phosphate dehydrogenase, encoded by 1240767.3.5218_46.peg.
- D-glucose [periplasm] + H2O [periplasm] + Ubiquinone-8 [cytosol] → D-gluconate [periplasm] + H+ [periplasm] + Ubiquinol-8 [cytosol]. Glucose dehydrogenase (ubiquinone-8 as acceptor), periplasmatic, no gene assigned.
- beta D-glucose + Menaquinone 8 ⇌ Gluconolactone + Menaquinol 8 in the cytosol. beta-D-Glucose:quinone 1-oxoreductase (menaquinone), encoded by 1240767.3.3092_17.peg.
- beta D-glucose + Ubiquinone-8 → Gluconolactone + Ubiquinol-8 in the cytosol. beta-D-Glucose:quinone 1-oxoreductase (ubiquinone), irreversible, encoded by 1240767.3.3092_17.peg.
- Sedoheptulose + ATP ⇌ Sedoheptulose 1-phosphate + ADP + H+ in the cytosol. ATP:Sedoheptulose 1-Phosphotransferase (EC 2.7.1.3), encoded by BAE67_RS12320.
- 5-Dehydro-D-gluconate + H+ + NADH ⇌ L-Idonate + NAD+ in the cytosol. L-idonate 5-dehydrogenase (EC 1.1.1.264), encoded by (BAE67_RS14035 or WP_001197416.1) or (BAE67_RS14035 or WP_001197416.1).
- 5-Dehydro-D-gluconate + H+ + NADPH → L-Idonate + NADP+ in the cytosol. L-indonate 5-dehydrogenase (NADP) (EC 1.1.1.264), encoded by (BAE67_RS14035 or WP_001197416.1) or (WP_001197416.1 or BAE67_RS14035).
- alpha-D-Ribose 1-phosphate ⇌ alpha-D-Ribose 5-phosphate in the cytosol. Phosphopentomutase (EC 5.4.2.-, 5.4.2.2, 5.4.2.7), encoded by (WP_000816471.1 or BAE67_RS14750 or WP_000090635.1) or (WP_000775799.1 or BAE67_RS22990) or BAE67_RS13395.
- ATP + alpha-D-Ribose 5-phosphate ⇌ AMP + H+ + 5-Phospho-alpha-D-ribose 1-diphosphate in the cytosol. Phosphoribosylpyrophosphate Synthetase (EC 2.7.6.1), encoded by BAE67_RS22065 or WP_001298109.1.
- ATP + D-ribose → ADP + H+ + alpha-D-Ribose 5-phosphate in the cytosol. Ribokinase (EC 2.7.1.15), encoded by WP_000350265.1 or BAE67_RS14195 or WP_001300603.1 or WP_000160872.1 or BAE67_RS11175.
- ATP + D-ribulose → ADP + H+ + D-ribulose 5-phosphate(2-) in the cytosol. D-Ribulokinase (EC 2.7.1.47), encoded by (BAE67_RS15170 or WP_000951795.1) or (WP_001195605.1 or BAE67_RS01705).
- ATP + L-Ribulose → ADP + H+ + L-Ribulose 5-phosphate in the cytosol. L-ribulokinase (L-ribulose) (EC 2.7.1.16), encoded by WP_000951795.1 or BAE67_RS15170.
- ATP + D-xylulose → ADP + H+ + D-xylulose 5-phosphate(2-) in the cytosol. Xylulokinase (EC 2.7.1.17), encoded by BAE67_RS09855.

Genes: BAE67_RS14030, WP_000998695.1, BAE67_RS14195, WP_000160872.1, WP_001300603.1, BAE67_RS11175, WP_000350265.1, BAE67_RS14740, 1240767.3.5217_2.peg, BAE67_RS05955, BAE67_RS01670, 1240767.3.5218_46.peg, WP_001273741.1, 1240767.3.261_18.peg, BAE67_RS14040, WP_000108330.1, BAE67_RS09010, 1240767.3.3092_17.peg, BAE67_RS12320, BAE67_RS14035, WP_001197416.1, BAE67_RS11995, 1240767.3.3746_32.peg, WP_000816471.1, BAE67_RS14750, WP_000090635.1, WP_000775799.1, BAE67_RS22990, BAE67_RS13395, BAE67_RS22065, WP_001298109.1, BAE67_RS15170, WP_000951795.1, WP_001195605.1, BAE67_RS01705, WP_000816280.1, BAE67_RS08735, 1240767.3.2580_40.peg, 1240767.3.2972_41.peg, 1240767.3.701_41.peg, WP_000006808.1, 1240767.3.1204_42.peg, 1240767.3.702_42.peg, BAE67_RS09855